One subsystem of Enterobacter-Hormaechei (paromita98/RECONSTRUCTION-OF-GENOME-SCALE-METABOLIC-MODEL), a genome-scale metabolic model of Enterobacter hormaechei: 5 reactions and 6 genes.

- H2O + 2 ATP + L-Glutamine + H2CO3 => Phosphate + 2 H+ + 2 ADP + L-Glutamate + Carbamoylphosphate in the cytosol. hydrogen-carbonate:L-glutamine amido-ligase (ADP-forming, carbamate-phosphorylating) (EC 6.3.5.5, 2.7.2.9), encoded by NZ_CP035385_1_665703_666848 and NZ_CP035385_1_666870_670085.
- Carbamoylphosphate + Ornithine => Phosphate + H+ + Citrulline in the cytosol. Carbamoyl-phosphate:L-ornithine carbamoyltransferase (EC 2.1.3.3), encoded by NZ_CP035385_1_519821_518829 or NZ_CP035385_1_531788_530787.
- ATP + Citrulline + L-Aspartate => PPi + 2 H+ + AMP + L-Argininosuccinate in the cytosol. L-Citrulline:L-aspartate ligase (AMP-forming) (EC 6.3.4.5), encoded by NZ_CP035385_1_4226988_4228319.
- L-Argininosuccinate <=> Fumarate + L-Arginine in the cytosol. 2-(Nomega-L-arginino)succinate arginine-lyase (fumarate-forming) (EC 4.3.2.1), encoded by NZ_CP035385_1_4694773_4693406.
- NH3 + 2 ATP + H2CO3 => Phosphate + 2 H+ + 2 ADP + Carbamoylphosphate in the cytosol. rxn07456 (EC 6.3.5.5, 2.7.2.9), encoded by NZ_CP035385_1_665703_666848 and NZ_CP035385_1_666870_670085.

Subsystem: L-arginine biosynthesis IV (archaebacteria)